R_torques (behzadk/ParaGEM): Purine and Pyrimidine Biosynthesis
Organism: an organism or community that the file does not name
20 reactions and 23 genes.
The model file names no subsystems; reactions are grouped by the subsystem or pathway that their identifiers have in BiGG, VMH, KEGG or MetaCyc, so a group may be only a fragment of its pathway.

1. Adenylosuccinate synthase, EC 6.3.4.4
   L-Aspartate + GTP + IMP => N6-(1,2-Dicarboxyethyl)-AMP + GDP + 2 H+ + Phosphate  (cytosol)
   Genes: EDK25252_1 or EDK25768_1

2. Adenylsuccinate lyase, EC 4.3.2.2
   N6-(1,2-Dicarboxyethyl)-AMP <=> AMP + Fumarate  (cytosol)
   Genes: EDK24955_1

3. Adenylosuccinate lyase, EC 4.3.2.2
   (S)-2-[5-Amino-1-(5-phospho-D-ribosyl)imidazole-4-carboxamido]succinate <=> 5-Amino-1-(5-Phospho-D-ribosyl)imidazole-4-carboxamide + Fumarate  (cytosol)
   Genes: EDK24955_1

4. Phosphoribosylaminoimidazolecarboxamide formyltransferase, EC 2.1.2.3
   10-Formyltetrahydrofolate + 5-Amino-1-(5-Phospho-D-ribosyl)imidazole-4-carboxamide <=> 5-Formamido-1-(5-phospho-D-ribosyl)imidazole-4-carboxamide + 5,6,7,8-Tetrahydrofolate  (cytosol)
   Genes: EDK23263_1

5. IMP cyclohydrolase, EC 3.5.4.10
   H2O + IMP <=> 5-Formamido-1-(5-phospho-D-ribosyl)imidazole-4-carboxamide  (cytosol)
   Genes: EDK23263_1

6. Phosphoribosylglycinamide formyltransferase, EC 2.1.2.2
   10-Formyltetrahydrofolate + N1-(5-Phospho-D-ribosyl)glycinamide <=> N2-Formyl-N1-(5-phospho-D-ribosyl)glycinamide + H+ + 5,6,7,8-Tetrahydrofolate  (cytosol)
   Genes: EDK24474_1

7. Phosphoribosylformylglycinamidine synthase, EC 6.3.5.3
   ATP + N2-Formyl-N1-(5-phospho-D-ribosyl)glycinamide + L-Glutamine + H2O => ADP + 2-(Formamido)-N1-(5-phospho-D-ribosyl)acetamidine + L-Glutamate + H+ + Phosphate  (cytosol)
   Genes: EDK25749_1

8. Phosphoribosylaminoimidazole synthase, EC 6.3.3.1
   ATP + 2-(Formamido)-N1-(5-phospho-D-ribosyl)acetamidine => ADP + 5-amino-1-(5-phospho-D-ribosyl)imidazole + 2 H+ + Phosphate  (cytosol)
   Genes: EDK24475_1

9. Aspartate carbamoyltransferase, EC 2.1.3.2
   L-Aspartate + Carbamoyl phosphate => N-Carbamoyl-L-aspartate + H+ + Phosphate  (cytosol)
   Genes: EDK23399_1 and EDK23400_1

10. Dihydroorotase, EC 3.5.2.3
   (S)-Dihydroorotate + H2O <=> N-Carbamoyl-L-aspartate + H+  (cytosol)
   Genes: EDK24576_1

11. CTP synthase (glutamine), EC 6.3.4.2
   ATP + L-Glutamine + H2O + UTP => ADP + CTP + L-Glutamate + 2 H+ + Phosphate  (cytosol)
   Genes: EDK25268_1

12. Dihydoorotic acid dehydrogenase  irreversible, EC 1.3.99.11
   (S)-Dihydroorotate + O2 => Hydrogen peroxide + Orotate  (cytosol)
   Genes: EDK25123_1 and EDK25124_1

13. Orotate phosphoribosyltransferase, EC 2.4.2.10
   Orotidine 5'-phosphate + Diphosphate <=> Orotate + 5-Phospho-alpha-D-ribose 1-diphosphate  (cytosol)
   Genes: EDK24481_1

14. Glutamine phosphoribosyldiphosphate amidotransferase, EC 2.4.2.14
   L-Glutamine + H2O + 5-Phospho-alpha-D-ribose 1-diphosphate => L-Glutamate + Diphosphate + 5-Phospho-beta-D-ribosylamine  (cytosol)
   Genes: EDK25269_1

15. Phosphoribosylglycinamide synthase, EC 6.3.4.13
   ATP + Glycine + 5-Phospho-beta-D-ribosylamine <=> ADP + N1-(5-Phospho-D-ribosyl)glycinamide + H+ + Phosphate  (cytosol)
   Genes: EDK24473_1

16. IMP dehydrogenase, EC 1.1.1.205
   H2O + IMP + NAD+ => H+ + NADH + Xanthosine 5'-phosphate  (cytosol)
   Genes: EDK23215_1 or EDK25102_1

17. GMP synthase, EC 6.3.5.2
   ATP + L-Glutamine + H2O + Xanthosine 5'-phosphate => AMP + L-Glutamate + GMP + 2 H+ + Diphosphate  (cytosol)
   Genes: EDK23649_1 or EDK23667_1

18. Guanylate kinase  GMPdATP, EC 2.7.4.8
   DATP + GMP <=> DADP + GDP  (cytosol)
   Genes: EDK23393_1

19. Orotidine-5'-phosphate decarboxylase, EC 4.1.1.23
   H+ + Orotidine 5'-phosphate => CO2 + UMP  (cytosol)
   Genes: EDK25122_1

20. Phosphoribosylaminoimidazolesuccinocarboxamide synthase, EC 6.3.2.6
   5-amino-1-(5-phospho-D-ribosyl)imidazole-4-carboxylate + L-Aspartate + ATP => (S)-2-[5-Amino-1-(5-phospho-D-ribosyl)imidazole-4-carboxamido]succinate + ADP + H+ + Phosphate  (cytosol)
   Genes: EDK24956_1